Histidine Biosynthesis (SMP0402994)

Organism: Bacteroides coprocola
Category: Metabolite Pathway / Metabolic
Propagated by homology from SMP0000830

Description
Histidine biosynthesis starts with a product of PRPP biosynthesis pathway, phosphoribosyl pyrophosphate which interacts with a hydrogen ion through an ATP phosphoribosyltransferase resulting in an pyrophosphate and a phosphoribosyl-ATP. The phosphoribosyl-ATP interacts with water through a phosphoribosyl-AMP cyclohydrolase / phosphoribosyl-ATP pyrophosphatase resulting in the release of pyrophosphate, hydrogen ion and a phosphoribosyl-AMP. The same enzyme proceeds to interact with phosphoribosyl-AMP and water resulting in a 1-(5'-Phosphoribosyl)-5-amino-4-imidazolecarboxamide. The product is then isomerized by a N-(5'-phospho-L-ribosyl-formimino)-5-amino-1-(5'-phosphoribosyl)-4-imidazolecarboxamide isomerase resulting in a PhosphoribosylformiminoAICAR-phosphate, which reacts with L-glutamine through an imidazole glycerol phosphate synthase resulting in a L-glutamic acid, hydrogen ion, 5-aminoimidazole-4-carboxamide and a D-erythro-imidazole-glycerol-phosphate. D-erythro-imidazole-glycerol-phosphate reacts with a imidazoleglycerol-phosphate dehydratase / histidinol-phosphatase, dehydrating the compound and resulting in a imidazole acetol-phosphate. Next, imidazole acetol-phosphate reacts with L-glutamic acid through a histidinol-phosphate aminotransferase, releasing oxoglutaric acid and L-histidinol-phosphate. The latter compound interacts with water and a imidazoleglycerol-phosphate dehydratase / histidinol-phosphatase resulting in L-histidinol and phosphate. L-histidinol interacts with a NAD-driven histidinol dehydrogenase resulting in a Histidinal. Histidinal in turn reacts with water in a NAD driven histidinal dehydrogenase resulting in L-Histidine. L-Histidine then represses ATP phosphoribosyltransferase, regulation its own biosynthesis.